Path2Models BMID000000140354: Porphyrin and chlorophyll metabolism
Organism: Streptomyces cattleya (strain ATCC 35852 / DSM 46488 / JCM 4925 / NBRC 14057 / NRRL 8057)
51 reactions and 65 genes.
The model assigns no subsystems; reactions are grouped by the KEGG pathway of their KEGG reaction, so a group may be only a fragment of its pathway. Arrows are two-way because the pipeline did not curate directions.

reaction | equation | compartment | EC | gene rule | PMID
MNXR55622_i: protoheme IX farnesyltransferase | H2O + heme b + Farnesyl diphosphate <-> diphosphate(3-) + ferroheme o | intracellular | 2.5.1.- | SCAT_1095 or MetaCyc_GJCM_1088_MONOMER | -
MNXR2936_i: R07412 | ferroheme o <-> heme a | intracellular | - | SCAT_1091 | -
MNXR48752_i: L-glutamate:tRNA(Glu) ligase (AMP-forming) | ATP + L-glutamate + tRNA(Glu) <-> diphosphate(3-) + AMP + L-glutamyl-tRNA(Glu) | intracellular | 6.1.1.17, 6.1.1.24 | SCAT_2917 or SCAT_4378 or MetaCyc_GJCM_2930_MONOMER or MetaCyc_GJCM_4416_MONOMER | -
MNXR48203_i: L-glutamate-semialdehyde: NADP+ oxidoreductase(L-glutamyl-tRNA(Glu)-forming) | H(+) + NADPH + L-glutamyl-tRNA(Glu) <-> (S)-4-amino-5-oxopentanoic acid zwitterion + NADP(+) + tRNA(Glu) | intracellular | 1.2.1.70 | SCAT_3425 or MetaCyc_GJCM_3453_MONOMER | -
MNXR2422_i: (S)-4-Amino-5-oxopentanoate 4,5-aminomutase | 5-aminolevulinate <-> (S)-4-amino-5-oxopentanoic acid zwitterion | intracellular | 5.4.3.8 | SCAT_3440 or MetaCyc_GJCM_3468_MONOMER | -
MNXR55165_i: R05812 | H(+) + cobalt-precorrin-6A + NADPH <-> NADP(+) + cobalt-dihydro-precorrin 6 | intracellular | 1.3.1.54 | SCAT_p1404 | -
MNXR32809_i: precorrin-6Y:NADP+ oxidoreductase | H(+) + H(+) + precorrin-6A + NADPH <-> NADP(+) + precorrin-6B | intracellular | 1.3.1.54 | SCAT_p1404 | -
MNXR32100_i: S-Adenosyl-L-methionine:1-precorrin-6Y C5,15-methyltransferase (C-12-decarboxylating) | 2 H(+) + CO(2) + precorrin-8X(7-) + 2 S-adenosyl-L-homocysteine <-> 2 S-adenosyl-L-methionine + precorrin-6B | intracellular | 2.1.1.132 | SCAT_5061 or SCAT_5270 or MetaCyc_GJCM_5101_MONOMER or MetaCyc_GJCM_5311_MONOMER | -
MNXR1273_i: coproporphyrinogen-III:S-adenosyl-L-methionine oxidoreductase(decarboxylating) | 2 CO(2) + 2 5'-deoxyadenosine + protoporphyrinogen(2-) + 2 L-methionine zwitterion <-> 2 S-adenosyl-L-methionine + coproporphyrinogen III(4-) | intracellular | 1.3.99.22 | SCAT_1600 or MetaCyc_GJCM_1602_MONOMER | -
MNXR32574_i: S-adenosyl-L-methionine:uroporphyrin-III C-methyltransferase | H(+) + 2 S-adenosyl-L-homocysteine + dihydrosirohydrochlorin <-> 2 S-adenosyl-L-methionine + uroporphyrinogen III(8-) | intracellular | 2.1.1.107 | SCAT_3427 or SCAT_5272 | -
MNXR59918_i: S-adenosyl-L-methionine:cobalt-factor-II C20-methyltransferase | H(+) + S-adenosyl-L-homocysteine + cobalt-factor III <-> S-adenosyl-L-methionine + cobalt-sirohydrochlorin | intracellular | 2.1.1.151 | SCAT_1052 or SCAT_p1405 | -
MNXR30917_i: R05809 | S-adenosyl-L-homocysteine + cobalt-precorrin 4 <-> S-adenosyl-L-methionine + cobalt-precorrin 3 | intracellular | 2.1.1.131 | SCAT_1054 or SCAT_p1405 | -
MNXR30918_i: cobalt-precorrin-4 methyltransferase | H(+) + S-adenosyl-L-homocysteine + cobalt-precorrin 5 <-> S-adenosyl-L-methionine + cobalt-precorrin 4 | intracellular | 2.1.1.133 | SCAT_1053 or SCAT_p1402 | -
MNXR32098_i: S-adenosyl-L-methionine:precorrin-4 C20-methyltransferase | H(+) + precorrin-3A(7-) + S-adenosyl-L-homocysteine <-> S-adenosyl-L-methionine + dihydrosirohydrochlorin | intracellular | 2.1.1.130 | SCAT_1052 or SCAT_p1405 | -
MNXR4114_i: S-adenosyl-L-methionine:precorrin-3B C17-methyltransferase | 2 H(+) + precorrin-4(8-) + S-adenosyl-L-homocysteine <-> precorrin-3B(7-) + S-adenosyl-L-methionine | intracellular | 2.1.1.131 | SCAT_1054 or SCAT_p1405 | -
MNXR4113_i: S-adenosyl-L-methionine:precorrin-4 C11 methyltransferase | H(+) + precorrin-5(8-) + S-adenosyl-L-homocysteine <-> precorrin-4(8-) + S-adenosyl-L-methionine | intracellular | 2.1.1.133 | SCAT_1053 or SCAT_p1402 or MetaCyc_GJCM_7272_MONOMER | -
MNXR60511_i: S-adenosyl-L-methionine:cobalt-precorrin-5B (C1)-methyltransferase | 2 H(+) + S-adenosyl-L-homocysteine + cobalt-precorrin-6A <-> S-adenosyl-L-methionine + Cobalt-precorrin 5B | intracellular | 2.1.1.195 | SCAT_p1403 | -
MNXR60510_i: cobalt-precorrin 5A acylhydrolase | H(+) + acetaldehyde + Cobalt-precorrin 5B <-> 2 H(+) + H2O + cobalt-precorrin 5 | intracellular | 3.7.1.12 | SCAT_1054 | -
MNXR8364_i: precorrin-3A,NADH:oxygen oxidoreductase (20-hydroxylating) | H(+) + NADH(2-) + precorrin-3A(7-) + dioxygen <-> precorrin-3B(7-) + H2O + NAD(+) | intracellular | 1.14.13.83 | SCAT_p1407 | -
MNXR32398_i: S-Adenosyl-L-methionine:uroporphyrin-III C-methyltransferase | H(+) + NADH(2-) + sirohydrochlorin <-> NAD(+) + dihydrosirohydrochlorin | intracellular | 1.3.1.76, 2.1.1.107 | SCAT_5272 | -
MNXR59917_i: sirohydrochlorin cobalt-lyase | H(+) + cobalt-sirohydrochlorin <-> Co(2+) + sirohydrochlorin | intracellular | 4.99.1.3 | SCAT_1055 | -
MNXR55153_i: hydrogenobyrinic-acid-a,c-diamide:cobalt cobalt-ligase (ADP-forming) | H2O + ATP + Co(2+) + hydrogenobyrinate a,c-diamide <-> 3 H(+) + ADP + phosphate + cob(II)yrinic acid a,c diamide(4-) | intracellular | 6.6.1.2 | SCAT_1048 or SCAT_p1408 or MetaCyc_GJCM_1041_MONOMER | -
MNXR36227_i: cobyrinate:L-glutamine amido-ligase (ADP-forming) | 2 H(+) + 2 ADP + 2 L-glutamate + 2 phosphate + cob(II)yrinic acid a,c diamide(4-) <-> cob(II)yrinate(6-) + 2 H2O + 2 ATP + 2 L-glutamine zwitterion | intracellular | 6.3.5.11 | SCAT_1051 | -
MNXR55166_i: R05814 | cob(II)yrinate(6-) <-> cobalt-precorrin-8X | intracellular | 5.4.1.2 | SCAT_p1406 | -
MNXR36169_i: R05224 | 2 H2O + 2 ATP + 2 L-glutamine zwitterion + hydrogenobyrinate <-> 2 H(+) + 2 ADP + 2 L-glutamate + 2 phosphate + hydrogenobyrinate a,c-diamide | intracellular | 6.3.5.9 | SCAT_1051 or MetaCyc_GJCM_6811_MONOMER or MetaCyc_GJCM_1044_MONOMER | -
MNXR36170_i: R05225 | 4 H(+) + 4 ADP + adenosylcobyrate + 4 L-glutamate + 4 phosphate <-> adenosylcob(III)yrinate a,c-diamide + 4 H2O + 4 ATP + 4 L-glutamine zwitterion | intracellular | 6.3.5.10 | SCAT_1047 or MetaCyc_GJCM_1040_MONOMER | -
MNXR55175_i: ATP:cob(I)yrinic acid-a,c-diamide Cobeta-adenosyltransferase | H(+) + ATP + Cob(I)yrinate a,c diamide <-> adenosylcob(III)yrinate a,c-diamide + triphosphate(4-) | intracellular | 2.5.1.17 | SCAT_1050 | -
MNXR1053_i: ATP:cobinamide Cobeta-adenosyltransferase | H(+) + cob(I)inamide + ATP <-> triphosphate(4-) + adenosylcobinamide | intracellular | 2.5.1.17 | SCAT_1050 or MetaCyc_GJCM_1043_MONOMER or MetaCyc_GJCM_4237_MONOMER | -
MNXR495_i: R05221 | H(+) + ADP + adenosylcobinamide phosphate(1-) <-> ATP + adenosylcobinamide | intracellular | 2.7.1.156 | SCAT_1298 or MetaCyc_GJCM_1294_MONOMER | -
MNXR60183_i: R06558 | H(+) + GTP + adenosylcobinamide <-> H(+) + GDP(2-) + adenosylcobinamide phosphate(1-) | intracellular | 2.7.1.156 | SCAT_1298 | -
MNXR356_i: R05222 | H(+) + GTP + adenosylcobinamide phosphate(1-) <-> diphosphate(3-) + adenosylcobinamide-GDP | intracellular | 2.7.7.62 | SCAT_1298 | -
MNXR496_i: R05223 | H(+) + GMP(3-) + adenosylcobalamin <-> adenosylcobinamide-GDP + alpha-ribazole | intracellular | 2.7.8.26 | SCAT_1301 or MetaCyc_GJCM_1297_MONOMER | -
MNXR4671_i: R04594 | alpha-ribazole + phosphate <-> alpha-ribazole 5'-phosphate(2-) + H2O | intracellular | 3.1.3.73 | - | -
MNXR3837_i: Nicotinate-nucleotide:dimethylbenzimidazole phospho-D-ribosyltransferase | H(+) + alpha-ribazole 5'-phosphate(2-) + nicotinate <-> 5,6-dimethylbenzimidazole + nicotinate beta-D-ribonucleotide | intracellular | 2.4.2.21 | SCAT_1300 or SCAT_5271 or MetaCyc_GJCM_1296_MONOMER or MetaCyc_GJCM_5312_MONOMER | -
MNXR469_i: adenosylcobyric acid:(R)-1-aminopropan-2-yl phosphate ligase | H(+) + ADP + adenosylcobinamide phosphate(1-) + phosphate <-> (R)-1-ammoniopropan-2-yl phosphate(1-) + ATP + adenosylcobyrate | intracellular | 6.3.1.10 | SCAT_1046 or MetaCyc_GJCM_1039_MONOMER | -
MNXR468_i: adenosylcobyric acid:(R)-1-aminopropan-2-ol ligase (ADP-forming) | H(+) + adenosylcobinamide + ADP + phosphate <-> (2R)-2-hydroxypropylammonium + ATP + adenosylcobyrate | intracellular | 6.3.1.10 | SCAT_1046 | -
MNXR494_i: adenosylcobinamide amidohydrolase | H2O + adenosylcobinamide <-> (2R)-2-hydroxypropylammonium + adenosylcobyrate | intracellular | 3.5.1.90 | SCAT_1046 | -
MNXR39725_i: ATP:cob(I)alamin Co-beta-adenosyltransferase | H(+) + ATP + cob(I)alamin <-> triphosphate(4-) + adenosylcobalamin | intracellular | 2.5.1.17 | MetaCyc_GJCM_1043_MONOMER or MetaCyc_GJCM_4237_MONOMER | -
MNXR55914_i: S-Adenosyl-L-methionine:uroporphyrin-III C-methyltransferase | H(+) + 2 H(+) + siroheme <-> Fe(2+) + sirohydrochlorin | intracellular | 4.99.1.4 | SCAT_5272 | -
MNXR55401_i: protoheme ferro-lyase (protoporphyrin-forming) | 2 H(+) + heme b <-> Fe(2+) + Protoporphyrin | intracellular | 4.99.1.1 | SCAT_4628 or MetaCyc_GJCM_4667_MONOMER | -
MNXR55730_i: Magnesium-protoporphyrin IX chelatase | H2O + ATP + Mg(2+) + Protoporphyrin <-> 3 H(+) + ADP + phosphate + Mg-protoporphyrin | intracellular | 6.6.1.1 | SCAT_1049 | -
MNXR56673_i: protoporphyrinogen-IX:oxygen oxidoreductase | 3 hydrogen peroxide + Protoporphyrin <-> protoporphyrinogen(2-) + 3 dioxygen | intracellular | 1.3.3.4 | SCAT_4689 or MetaCyc_GJCM_4727_MONOMER | -
MNXR59514_i: Hemoglobin:oxygen oxidoreductase (alpha-methylene-oxydizing, hydroxylating) | Fe(3+) + 3 H2O + carbon monoxide(1+) + biliverdin(2-) + FAD + globin <-> FADH2 + 3 dioxygen + hemoglobin | intracellular | 1.14.99.3 | SCAT_1359 | -
MNXR1272_i: Coproporphyrinogen:oxygen oxidoreductase(decarboxylating) | 2 H(+) + dioxygen + coproporphyrinogen III(4-) <-> 2 CO(2) + 2 H2O + protoporphyrinogen(2-) | intracellular | 1.3.3.3 | SCAT_1600 | -
MNXR5288_i: Uroporphyrinogen-III carboxy-lyase | 4 H(+) + uroporphyrinogen III(8-) <-> 4 CO(2) + coproporphyrinogen III(4-) | intracellular | 4.1.1.37 | SCAT_4688 or MetaCyc_GJCM_4726_MONOMER | -
MNXR5289_i: Uroporphyrinogen I carboxy-lyase | 4 H(+) + uroporphyrinogen I <-> 4 CO(2) + coproporphyrinogen I | intracellular | 4.1.1.37 | SCAT_4688 or MetaCyc_GJCM_4726_MONOMER | -
MNXR61165_i: protoporphyrinogen IX:menaquinone oxidoreductase | Protoporphyrin + 3 Menaquinol <-> protoporphyrinogen(2-) + 3 Menaquinone | intracellular | 1.3.5.3 | SCAT_4689 | -
MNXR5287_i: Hydroxymethylbilane hydro-lyase(cyclizing) | H2O + uroporphyrinogen III(8-) <-> preuroporphyrinogen(8-) | intracellular | 4.2.1.75 | SCAT_3427 or SCAT_p0862 | -
MNXR2980_i: porphobilinogen:(4-[2-carboxyethyl]-3-[carboxymethyl]pyrrol-2-yl)methyltransferase (hydrolysing) | H2O + 4 porphobilinogen(1-) <-> 4 NH4(+) + preuroporphyrinogen(8-) | intracellular | 2.5.1.61, 4.2.1.24, 4.3.1.8 | SCAT_3426 or SCAT_p1331 | -
MNXR4380_i: 5-aminolevulinate hydro-lyase (adding 5-aminolevulinate and cyclizing; porphobilinogen-forming) | H(+) + 2 H2O + porphobilinogen(1-) <-> 2 5-aminolevulinate | intracellular | 4.2.1.24 | SCAT_3428 or MetaCyc_GJCM_3456_MONOMER | -
MNXR32101_i: Precorrin 8X 11,12-methylmutase | H(+) + precorrin-8X(7-) <-> hydrogenobyrinate | intracellular | 5.4.1.2 | SCAT_p1406 or MetaCyc_GJCM_7276_MONOMER | -